C_scindens_ATCC35704 (cumbof/muODE): Entner-Doudoroff shunt
Organism: an organism or community that the file does not name
3 reactions and 3 genes.

1. 6-Phospho-D-gluconate hydro-lyase(2-dehydro-3-deoxy-6-phospho-D-gluconate-forming), EC 4.2.1.12
   6-Phospho-D-gluconate => H2O + 2-Keto-3-deoxy-6-phosphogluconate  (cytosol)
   Genes: CP036170_1_2786

2. D-4-Hydroxy-2-oxoglutarate glyoxylate-lyase, EC 4.1.1.112
   (2R)-2-hydroxy-4-oxopentanedioate <=> Pyruvate + Glyoxalate  (cytosol)
   Genes: CP036170_1_3149 or CP036170_1_3150

3. 6-Phospho-D-gluconate hydro-lyase(2-dehydro-3-deoxy-6-phospho-D-gluconate-forming), EC 4.2.1.12
   6-Phospho-D-gluconate => H2O + 2-Dehydro-3-deoxy-D-galactonate 6-phosphate  (cytosol)
   Genes: CP036170_1_2786